Fatty acid synthesis in Staphylococcus aureus M1322
Subsystem of AGORA2 Staphylococcus aureus M1322, a genome-scale metabolic model of Staphylococcus aureus M1322, version 2.01. It holds 124 reactions and 11 genes.

1. 2-methylpropionyl-ACPmalonyl-[acyl-carrier-protein] C-acyltransferase (decarboxylating) (3OAS2M3), EC 2.3.1.41
   2-methylpropionyl-ACP,isobutyryl-ACP + H+ + Malonyl-[acyl-carrier protein] => 4-methyl-3-oxo-pentanoyl-ACP + acyl carrier protein + CO2  (cytosol)
   Genes: U7U_RS04325 and U7U_RS04330
   MetaNetX MNXR47568

2. 4-methyl-3-oxo-pentanoyl-ACPNADP+ oxidoreductase (3OAR4M5), EC 1.1.1.100
   4-methyl-3-oxo-pentanoyl-ACP + H+ + NADPH <=> 4-methyl-3-hydroxy-pentanoyl-ACP + NADP+  (cytosol)
   Genes: U7U_RS05680
   MetaNetX MNXR27684

3. 3-methylbutanoyl-ACPmalonyl-[acyl-carrier-protein] C-acyltransferase (decarboxylating) (3OAS3M4), EC 2.3.1.41
   3-methylbutanoyl-ACP,isovaleryl-ACP + H+ + Malonyl-[acyl-carrier protein] => 5-methyl-3-oxo-hexanoyl-ACP + acyl carrier protein + CO2  (cytosol)
   Genes: U7U_RS04330 and U7U_RS04325
   MetaNetX MNXR47561

4. 5-methyl-3-oxo-hexanoyl-ACPNADP+ oxidoreductase (3OAR5M6), EC 1.1.1.100
   5-methyl-3-oxo-hexanoyl-ACP + H+ + NADPH <=> 5-methyl-3-hydroxy-hexanoyl-ACP + NADP+  (cytosol)
   Genes: U7U_RS05680
   MetaNetX MNXR27659

5. 5-methyl-3-hydroxy-hexanoyl-ACP hydro-lyase (3HAD5M6), EC 4.2.1.59
   5-methyl-3-hydroxy-hexanoyl-ACP => 5-methyl-trans-hex-2-enoyl-ACP + H2O  (cytosol)
   MetaNetX MNXR27660

6. 5-methyl-trans-hex-2-enoyl-ACPNAD+ oxidoreductase (A-specific) (EAR5M6x), EC 1.3.1.9
   5-methyl-trans-hex-2-enoyl-ACP + H+ + NADH => 5-methyl-hexanoyl-ACP + NAD+  (cytosol)
   Genes: U7U_RS04460
   MetaNetX MNXR27713

7. 5-methyl-hexanoyl-ACPmalonyl-[acyl-carrier-protein] C-acyltransferase (decarboxylating) (3OAS5M6), EC 2.3.1.41
   5-methyl-hexanoyl-ACP + H+ + Malonyl-[acyl-carrier protein] => 7-methyl-3-oxo-octanoyl-ACP + acyl carrier protein + CO2  (cytosol)
   Genes: U7U_RS04330 and U7U_RS04325
   MetaNetX MNXR47562

8. 7-methyl-3-oxo-octanoyl-ACPNADP+ oxidoreductase (3OAR7M8), EC 1.1.1.100
   7-methyl-3-oxo-octanoyl-ACP + H+ + NADPH <=> 7-methyl-3-hydroxy-octanoyl-ACP + NADP+  (cytosol)
   Genes: U7U_RS05680
   MetaNetX MNXR27663

9. 7-methyl-3-hydroxy-octanoyl-ACP hydro-lyase (3HAD7M8), EC 4.2.1.59
   7-methyl-3-hydroxy-octanoyl-ACP => 7-methyl-trans-oct-2-enoyl-ACP + H2O  (cytosol)
   MetaNetX MNXR27664

10. 7-methyl-trans-oct-2-enoyl-ACPNAD+ oxidoreductase (A-specific) (EAR7M8x), EC 1.3.1.9
   7-methyl-trans-oct-2-enoyl-ACP + H+ + NADH => 7-methyl-octanoyl-ACP + NAD+  (cytosol)
   Genes: U7U_RS04460
   MetaNetX MNXR27714

11. 7-methyl-octanoyl-ACPmalonyl-[acyl-carrier-protein] C-acyltransferase (decarboxylating) (3OAS7M8), EC 2.3.1.41
   7-methyl-octanoyl-ACP + H+ + Malonyl-[acyl-carrier protein] => 9-methyl-3-oxo-decanoyl-ACP + acyl carrier protein + CO2  (cytosol)
   Genes: U7U_RS04325 and U7U_RS04330
   MetaNetX MNXR47563

12. 9-methyl-3-oxo-decanoyl-ACPNADP+ oxidoreductase (3OAR9M10), EC 1.1.1.100
   9-methyl-3-oxo-decanoyl-ACP + H+ + NADPH <=> 9-methyl-3-hydroxy-decanoyl-ACP + NADP+  (cytosol)
   Genes: U7U_RS05680
   MetaNetX MNXR27667

13. 9-methyl-3-hydroxy-decanoyl-ACP hydro-lyase (3HAD9M10), EC 4.2.1.59
   9-methyl-3-hydroxy-decanoyl-ACP => 9-methyl-trans-dec-2-enoyl-ACP + H2O  (cytosol)
   MetaNetX MNXR27668

14. 9-methyl-trans-dec-2-enoyl-ACPNAD+ oxidoreductase (A-specific) (EAR9M10x), EC 1.3.1.9
   9-methyl-trans-dec-2-enoyl-ACP + H+ + NADH => 9-methyl-decanoyl-ACP + NAD+  (cytosol)
   Genes: U7U_RS04460
   MetaNetX MNXR27715

15. 9-methyl-decanoyl-ACPmalonyl-[acyl-carrier-protein] C-acyltransferase (decarboxylating) (3OAS9M10), EC 2.3.1.41
   9-methyl-decanoyl-ACP + H+ + Malonyl-[acyl-carrier protein] => 11-methyl-3-oxo-dodecanoyl-ACP + acyl carrier protein + CO2  (cytosol)
   Genes: U7U_RS04325 and U7U_RS04330
   MetaNetX MNXR47564

16. 11-methyl-3-oxo-dodecanoyl-ACPNADP+ oxidoreductase (3OAR11M12), EC 1.1.1.100
   11-methyl-3-oxo-dodecanoyl-ACP + H+ + NADPH <=> 11-methyl-3-hydroxy-dodecanoyl-ACP + NADP+  (cytosol)
   Genes: U7U_RS05680
   MetaNetX MNXR27671

17. 11-methyl-3-hydroxy-dodecanoyl-ACP hydro-lyase (3HAD11M12), EC 4.2.1.59
   11-methyl-3-hydroxy-dodecanoyl-ACP => 11-methyl-trans-dodec-2-enoyl-ACP + H2O  (cytosol)
   MetaNetX MNXR27672

18. 11-methyl-trans-dodec-2-enoyl-ACPNAD+ oxidoreductase (A-specific) (EAR11M12x), EC 1.3.1.9
   11-methyl-trans-dodec-2-enoyl-ACP + H+ + NADH => 11-methyl-dodecanoyl-ACP + NAD+  (cytosol)
   Genes: U7U_RS04460
   MetaNetX MNXR27716

19. 11-methyl-dodecanoyl-ACPmalonyl-[acyl-carrier-protein] C-acyltransferase (decarboxylating) (3OAS11M12), EC 2.3.1.41
   11-methyl-dodecanoyl-ACP + H+ + Malonyl-[acyl-carrier protein] => 13-methyl-3-oxo-tetra-decanoyl-ACP + acyl carrier protein + CO2  (cytosol)
   Genes: U7U_RS04325 and U7U_RS04330
   MetaNetX MNXR47565

20. 13-methyl-3-oxo-tetra-decanoyl-ACPNADP+ oxidoreductase (3OAR13M14), EC 1.1.1.100
   13-methyl-3-oxo-tetra-decanoyl-ACP + H+ + NADPH <=> 13-methyl-3-hydroxy-tetra-decanoyl-ACP + NADP+  (cytosol)
   Genes: U7U_RS05680
   MetaNetX MNXR27675

21. 13-methyl-3-hydroxy-tetra-decanoyl-ACP hydro-lyase (3HAD13M14), EC 4.2.1.59
   13-methyl-3-hydroxy-tetra-decanoyl-ACP => 13-methyl-trans-tetra-dec-2-enoyl-ACP + H2O  (cytosol)
   MetaNetX MNXR27676

22. 13-methyl-trans-tetra-dec-2-enoyl-ACPNAD+ oxidoreductase (A-specific) (EAR13M14x), EC 1.3.1.9
   13-methyl-trans-tetra-dec-2-enoyl-ACP + H+ + NADH => 13-methyl-tetra-decanoyl-ACP + NAD+  (cytosol)
   Genes: U7U_RS04460
   MetaNetX MNXR27717

23. 13-methyl-tetra-decanoyl-ACPmalonyl-[acyl-carrier-protein] C-acyltransferase (decarboxylating) (3OAS13M14), EC 2.3.1.41
   13-methyl-tetra-decanoyl-ACP + H+ + Malonyl-[acyl-carrier protein] => 15-methyl-3-oxo-hexa-decanoyl-ACP + acyl carrier protein + CO2  (cytosol)
   Genes: U7U_RS04330 and U7U_RS04325
   MetaNetX MNXR47566

24. 15-methyl-3-oxo-hexa-decanoyl-ACPNADP+ oxidoreductase (3OAR15M16), EC 1.1.1.100
   15-methyl-3-oxo-hexa-decanoyl-ACP + H+ + NADPH <=> 15-methyl-3-hydroxy-hexa-decanoyl-ACP + NADP+  (cytosol)
   Genes: U7U_RS05680
   MetaNetX MNXR27679

25. 15-methyl-3-hydroxy-hexa-decanoyl-ACP hydro-lyase (3HAD15M16), EC 4.2.1.59
   15-methyl-3-hydroxy-hexa-decanoyl-ACP => 15-methyl-trans-hexa-dec-2-enoyl-ACP + H2O  (cytosol)
   MetaNetX MNXR27680

26. 15-methyl-trans-hexa-dec-2-enoyl-ACPNAD+ oxidoreductase (A-specific) (EAR15M16x), EC 1.3.1.9
   15-methyl-trans-hexa-dec-2-enoyl-ACP + H+ + NADH => 15-methyl-hexa-decanoyl-ACP + NAD+  (cytosol)
   Genes: U7U_RS04460
   MetaNetX MNXR27718

27. 4-methyl-3-oxo-hexanoyl-ACPmalonyl-[acyl-carrier-protein] C-acyltransferase (decarboxylating) (3OAS4M3O6), EC 2.3.1.41
   2-methylbutanoyl-ACP,2-methylbutyryl-ACP + H+ + Malonyl-[acyl-carrier protein] => 4-methyl-3-oxo-hexanoyl-ACP + acyl carrier protein + CO2  (cytosol)
   Genes: U7U_RS04330 and U7U_RS04325
   MetaNetX MNXR47554

28. 4-methyl-3-oxo-hexanoyl-ACPNADP+ oxidoreductase (3OAR4M6), EC 1.1.1.100
   4-methyl-3-oxo-hexanoyl-ACP + H+ + NADPH <=> 4-methyl-3-hydroxy-hexanoyl-ACP + NADP+  (cytosol)
   Genes: U7U_RS05680
   MetaNetX MNXR27634

29. 4-methyl-3-hydroxy-hexanoyl-ACP hydro-lyase (3HAD4M6), EC 4.2.1.59
   4-methyl-3-hydroxy-hexanoyl-ACP => 4-methyl-trans-hex-2-enoyl-ACP + H2O  (cytosol)
   MetaNetX MNXR27635

30. 4-methyl-trans-hex-2-enoyl-ACPNAD+ oxidoreductase (A-specific) (EAR4M6x), EC 1.3.1.9
   4-methyl-trans-hex-2-enoyl-ACP + H+ + NADH => 4-methyl-hexanoyl-ACP + NAD+  (cytosol)
   Genes: U7U_RS04460
   MetaNetX MNXR27707

31. 4-methyl-hexanoyl-ACPmalonyl-[acyl-carrier-protein] C-acyltransferase (decarboxylating) (3OAS4M6), EC 2.3.1.41
   4-methyl-hexanoyl-ACP + H+ + Malonyl-[acyl-carrier protein] => 6-methyl-3-oxo-octanoyl-ACP + acyl carrier protein + CO2  (cytosol)
   Genes: U7U_RS04330 and U7U_RS04325
   MetaNetX MNXR47555

32. 6-methyl-3-oxo-octanoyl-ACPNADP+ oxidoreductase (3OAR6M8), EC 1.1.1.100
   6-methyl-3-oxo-octanoyl-ACP + H+ + NADPH <=> 6-methyl-3-hydroxy-octanoyl-ACP + NADP+  (cytosol)
   Genes: U7U_RS05680
   MetaNetX MNXR27638

33. 6-methyl-3-hydroxy-octanoyl-ACP hydro-lyase (3HAD6M8), EC 4.2.1.59
   6-methyl-3-hydroxy-octanoyl-ACP => 6-methyl-trans-oct-2-enoyl-ACP + H2O  (cytosol)
   MetaNetX MNXR27639

34. 6-methyl-trans-oct-2-enoyl-ACPNAD+ oxidoreductase (A-specific) (EAR6M8x), EC 1.3.1.9
   6-methyl-trans-oct-2-enoyl-ACP + H+ + NADH => 6-methyl-octanoyl-ACP + NAD+  (cytosol)
   Genes: U7U_RS04460
   MetaNetX MNXR27708

35. 6-methyl-octanoyl-ACPmalonyl-[acyl-carrier-protein] C-acyltransferase (decarboxylating) (3OAS6M8), EC 2.3.1.41
   6-methyl-octanoyl-ACP + H+ + Malonyl-[acyl-carrier protein] => 8-methyl-3-oxo-decanoyl-ACP + acyl carrier protein + CO2  (cytosol)
   Genes: U7U_RS04330 and U7U_RS04325
   MetaNetX MNXR47556

36. 8-methyl-3-oxo-decanoyl-ACPNADP+ oxidoreductase (3OAR8M10), EC 1.1.1.100
   8-methyl-3-oxo-decanoyl-ACP + H+ + NADPH <=> 8-methyl-3-hydroxy-decanoyl-ACP + NADP+  (cytosol)
   Genes: U7U_RS05680
   MetaNetX MNXR27642

37. 8-methyl-3-hydroxy-decanoyl-ACP hydro-lyase (3HAD8M10), EC 4.2.1.59
   8-methyl-3-hydroxy-decanoyl-ACP => 8-methyl-trans-dec-2-enoyl-ACP + H2O  (cytosol)
   MetaNetX MNXR27643

38. 8-methyl-trans-dec-2-enoyl-ACPNAD+ oxidoreductase (A-specific) (EAR8M10x), EC 1.3.1.9
   8-methyl-trans-dec-2-enoyl-ACP + H+ + NADH => 8-methyl-decanoyl-ACP + NAD+  (cytosol)
   Genes: U7U_RS04460
   MetaNetX MNXR27709

39. 8-methyl-decanoyl-ACPmalonyl-[acyl-carrier-protein] C-acyltransferase (decarboxylating) (3OAS8M10), EC 2.3.1.41
   8-methyl-decanoyl-ACP + H+ + Malonyl-[acyl-carrier protein] => 10-methyl-3-oxo-dodecanoyl-ACP + acyl carrier protein + CO2  (cytosol)
   Genes: U7U_RS04325 and U7U_RS04330
   MetaNetX MNXR47557

40. 10-methyl-3-oxo-dodecanoyl-ACPNADP+ oxidoreductase (3OAR10M12), EC 1.1.1.100
   10-methyl-3-oxo-dodecanoyl-ACP + H+ + NADPH <=> 10-methyl-3-hydroxy-dodecanoyl-ACP + NADP+  (cytosol)
   Genes: U7U_RS05680
   MetaNetX MNXR27646

41. 10-methyl-3-hydroxy-dodecanoyl-ACP hydro-lyase (3HAD10M12), EC 4.2.1.59
   10-methyl-3-hydroxy-dodecanoyl-ACP => 10-methyl-trans-dodec-2-enoyl-ACP + H2O  (cytosol)
   MetaNetX MNXR27647

42. 10-methyl-trans-dodec-2-enoyl-ACPNAD+ oxidoreductase (A-specific) (EAR10M12x), EC 1.3.1.9
   10-methyl-trans-dodec-2-enoyl-ACP + H+ + NADH => 10-methyl-dodecanoyl-ACP + NAD+  (cytosol)
   Genes: U7U_RS04460
   MetaNetX MNXR27710

43. 10-methyl-dodecanoyl-ACPmalonyl-[acyl-carrier-protein] C-acyltransferase (decarboxylating) (3OAS10M12), EC 2.3.1.41
   10-methyl-dodecanoyl-ACP + H+ + Malonyl-[acyl-carrier protein] => 12-methyl-3-oxo-tetra-decanoyl-ACP + acyl carrier protein + CO2  (cytosol)
   Genes: U7U_RS04330 and U7U_RS04325
   MetaNetX MNXR47558

44. 12-methyl-3-oxo-tetra-decanoyl-ACPNADP+ oxidoreductase (3OAR12M14), EC 1.1.1.100
   12-methyl-3-oxo-tetra-decanoyl-ACP + H+ + NADPH <=> 12-methyl-3-hydroxy-tetra-decanoyl-ACP + NADP+  (cytosol)
   Genes: U7U_RS05680
   MetaNetX MNXR27650

45. 12-methyl-3-hydroxy-tetra-decanoyl-ACP hydro-lyase (3HAD12M14), EC 4.2.1.59
   12-methyl-3-hydroxy-tetra-decanoyl-ACP => 12-methyl-trans-tetra-dec-2-enoyl-ACP + H2O  (cytosol)
   MetaNetX MNXR27651

46. 12-methyl-trans-tetra-dec-2-enoyl-ACPNAD+ oxidoreductase (A-specific) (EAR12M14x), EC 1.3.1.9
   12-methyl-trans-tetra-dec-2-enoyl-ACP + H+ + NADH => 12-methyl-tetra-decanoyl-ACP + NAD+  (cytosol)
   Genes: U7U_RS04460
   MetaNetX MNXR27711

47. 12-methyl-tetra-decanoyl-ACPmalonyl-[acyl-carrier-protein] C-acyltransferase (decarboxylating) (3OAS12M14), EC 2.3.1.41
   12-methyl-tetra-decanoyl-ACP + H+ + Malonyl-[acyl-carrier protein] => 14-methyl-3-oxo-hexa-decanoyl-ACP + acyl carrier protein + CO2  (cytosol)
   Genes: U7U_RS04330 and U7U_RS04325
   MetaNetX MNXR47559

48. 14-methyl-3-oxo-hexa-decanoyl-ACPNADP+ oxidoreductase (3OAR14M16), EC 1.1.1.100
   14-methyl-3-oxo-hexa-decanoyl-ACP + H+ + NADPH <=> 14-methyl-3-hydroxy-hexa-decanoyl-ACP + NADP+  (cytosol)
   Genes: U7U_RS05680
   MetaNetX MNXR27654

49. 14-methyl-3-hydroxy-hexa-decanoyl-ACP hydro-lyase (3HAD14M16), EC 4.2.1.59
   14-methyl-3-hydroxy-hexa-decanoyl-ACP => 14-methyl-trans-hexa-dec-2-enoyl-ACP + H2O  (cytosol)
   MetaNetX MNXR27655

50. 14-methyl-trans-hexa-dec-2-enoyl-ACPNAD+ oxidoreductase (A-specific) (EAR14M16x), EC 1.3.1.9
   14-methyl-trans-hexa-dec-2-enoyl-ACP + H+ + NADH => 14-methyl-hexa-decanoyl-ACP + NAD+  (cytosol)
   Genes: U7U_RS04460
   MetaNetX MNXR27712

51. acyl-CoA dehydrogenase (octanoyl-CoA), reversed (ACOAD3rev), EC 1.3.8.7, 1.3.8.8
   H+ + NADH + trans-Oct-2-enoyl-CoA => NAD+ + Octanoyl-CoA (n-C8:0CoA)  (cytosol)
   Genes: U7U_RS10955 or U7U_RS13875
   MetaNetX MNXR415

52. acyl-CoA dehydrogenase (decanoyl-CoA), reversed (ACOAD4rev), EC 1.3.8.7, 1.3.8.8
   trans-Dec-2-enoyl-CoA + H+ + NADH => Decanoyl-CoA (n-C10:0CoA) + NAD+  (cytosol)
   Genes: U7U_RS10955 or U7U_RS13875
   MetaNetX MNXR417

53. acyl-CoA dehydrogenase (dodecanoyl-CoA), reversed (ACOAD5rev), EC 1.3.8.7, 1.3.8.8
   trans-Dodec-2-enoyl-CoA + H+ + NADH => Dodecanoyl-CoA (n-C12:0CoA) + NAD+  (cytosol)
   Genes: U7U_RS10955 or U7U_RS13875
   MetaNetX MNXR419

54. acyl-CoA dehydrogenase (tetradecanoyl-CoA), reversed (ACOAD6rev), EC 1.3.8.7, 1.3.8.8
   H+ + NADH + trans-Tetradec-2-enoyl-CoA => NAD+ + Tetradecanoyl-CoA (n-C14:0CoA)  (cytosol)
   Genes: U7U_RS10955 or U7U_RS13875
   MetaNetX MNXR421

55. acyl-CoA dehydrogenase (hexadecanoyl-CoA), irreversible (ACOAD7i), EC 1.3.8.7, 1.3.8.8
   H+ + trans-Hexadec-2-enoyl-CoA + NADH => NAD+ + Palmitoyl-CoA (n-C16:0CoA)  (cytosol)
   Genes: U7U_RS10955 or U7U_RS13875
   MetaNetX MNXR423

56. 10-methyl-trans-undec-2-enoyl-ACPNAD+ oxidoreductase (A-specific) (EAR10M11x), EC 1.3.1.9
   10-methyl-trans-undec-2-enoyl-ACP + H+ + NADH => 10-methyl-undecanoyl-ACP + NAD+  (cytosol)
   Genes: U7U_RS04460
   MetaNetX MNXR27722

57. 10-methyl-undecanoyl-ACPmalonyl-[acyl-carrier-protein] C-acyltransferase (decarboxylating) (3OAS10M11), EC 2.3.1.41
   10-methyl-undecanoyl-ACP + H+ + Malonyl-[acyl-carrier protein] => 12-methyl-3-oxo-tridecanoyl-ACP + acyl carrier protein + CO2  (cytosol)
   Genes: U7U_RS04325 and U7U_RS04330
   MetaNetX MNXR47572

58. 12-methyl-3-oxo-tridecanoyl-ACPNADP+ oxidoreductase (3OAR12M13), EC 1.1.1.100
   12-methyl-3-oxo-tridecanoyl-ACP + H+ + NADPH <=> 12-methyl-3-hydroxy-tridecanoyl-ACP + NADP+  (cytosol)
   Genes: U7U_RS05680
   MetaNetX MNXR27700

59. 12-methyl-trans-tridec-2-enoyl-ACPNAD+ oxidoreductase (A-specific) (EAR12M13x), EC 1.3.1.9
   12-methyl-trans-tridec-2-enoyl-ACP + H+ + NADH => 12-methyl-tridecanoyl-ACP + NAD+  (cytosol)
   Genes: U7U_RS04460
   MetaNetX MNXR27723

60. 12-methyl-tridecanoyl-ACPmalonyl-[acyl-carrier-protein] C-acyltransferase (decarboxylating) (3OAS12M13), EC 2.3.1.41
   12-methyl-tridecanoyl-ACP + H+ + Malonyl-[acyl-carrier protein] => 14-methyl-3-oxo-pentadecanoyl-ACP + acyl carrier protein + CO2  (cytosol)
   Genes: U7U_RS04330 and U7U_RS04325
   MetaNetX MNXR47573

61. 14-methyl-3-oxo-pentadecanoyl-ACPNADP+ oxidoreductase (3OAR14M15), EC 1.1.1.100
   14-methyl-3-oxo-pentadecanoyl-ACP + H+ + NADPH <=> 14-methyl-3-hydroxy-pentadecanoyl-ACP + NADP+  (cytosol)
   Genes: U7U_RS05680
   MetaNetX MNXR27704

62. 14-methyl-trans-pentadec-2-enoyl-ACPNAD+ oxidoreductase (A-specific) (EAR14M15x), EC 1.3.1.9
   14-methyl-trans-pentadec-2-enoyl-ACP + H+ + NADH => 14-methyl-pentadecanoyl-ACP + NAD+  (cytosol)
   Genes: U7U_RS04460
   MetaNetX MNXR27724

63. 4-methyl-trans-pent-2-enoyl-ACPNAD+ oxidoreductase (A-specific) (EAR4M5x), EC 1.3.1.9
   4-methyl-trans-pent-2-enoyl-ACP + H+ + NADH => 4-methyl-pentanoyl-ACP + NAD+  (cytosol)
   Genes: U7U_RS04460
   MetaNetX MNXR27719

64. 4-methyl-pentanoyl-ACPmalonyl-[acyl-carrier-protein] C-acyltransferase (decarboxylating) (3OAS4M5), EC 2.3.1.41
   4-methyl-pentanoyl-ACP + H+ + Malonyl-[acyl-carrier protein] => 6-methyl-3-oxo-heptanoyl-ACP + acyl carrier protein + CO2  (cytosol)
   Genes: U7U_RS04325 and U7U_RS04330
   MetaNetX MNXR47569

65. 6-methyl-3-oxo-heptanoyl-ACPNADP+ oxidoreductase (3OAR6M7), EC 1.1.1.100
   6-methyl-3-oxo-heptanoyl-ACP + H+ + NADPH <=> 6-methyl-3-hydroxy-heptanoyl-ACP + NADP+  (cytosol)
   Genes: U7U_RS05680
   MetaNetX MNXR27688

66. 6-methyl-trans-hept-2-enoyl-ACPNAD+ oxidoreductase (A-specific) (EAR6M7x), EC 1.3.1.9
   6-methyl-trans-hept-2-enoyl-ACP + H+ + NADH => 6-methyl-heptanoyl-ACP + NAD+  (cytosol)
   Genes: U7U_RS04460
   MetaNetX MNXR27720

67. 6-methyl-heptanoyl-ACPmalonyl-[acyl-carrier-protein] C-acyltransferase (decarboxylating) (3OAS6M7), EC 2.3.1.41
   6-methyl-heptanoyl-ACP + H+ + Malonyl-[acyl-carrier protein] => 8-methyl-3-oxo-nonanoyl-ACP + acyl carrier protein + CO2  (cytosol)
   Genes: U7U_RS04330 and U7U_RS04325
   MetaNetX MNXR47570

68. 8-methyl-3-oxo-nonanoyl-ACPNADP+ oxidoreductase (3OAR8M9), EC 1.1.1.100
   8-methyl-3-oxo-nonanoyl-ACP + H+ + NADPH <=> 8-methyl-3-hydroxy-nonanoyl-ACP + NADP+  (cytosol)
   Genes: U7U_RS05680
   MetaNetX MNXR27692

69. 8-methyl-trans-non-2-enoyl-ACPNAD+ oxidoreductase (A-specific) (EAR8M9x), EC 1.3.1.9
   8-methyl-trans-non-2-enoyl-ACP + H+ + NADH => 8-methyl-nonanoyl-ACP + NAD+  (cytosol)
   Genes: U7U_RS04460
   MetaNetX MNXR27721

70. 8-methyl-nonanoyl-ACPmalonyl-[acyl-carrier-protein] C-acyltransferase (decarboxylating) (3OAS8M9), EC 2.3.1.41
   8-methyl-nonanoyl-ACP + H+ + Malonyl-[acyl-carrier protein] => 10-methyl-3-oxo-undecanoyl-ACP + acyl carrier protein + CO2  (cytosol)
   Genes: U7U_RS04330 and U7U_RS04325
   MetaNetX MNXR47571

71. 10-methyl-3-oxo-undecanoyl-ACPNADP+ oxidoreductase (3OAR10M11), EC 1.1.1.100
   10-methyl-3-oxo-undecanoyl-ACP + H+ + NADPH <=> 10-methyl-3-hydroxy-undecanoyl-ACP + NADP+  (cytosol)
   Genes: U7U_RS05680
   MetaNetX MNXR27696

72. 2-Methylprop-2-enoyl-CoA (2-Methylbut-2-enoyl-CoA) (ECOAH9), EC 4.2.1.17
   2-methylcrotonoyl-CoA(4-) + H2O <=> (2S,3S)-3-hydroxy-2-methylbutanoyl-CoA(4-)  (cytosol)
   Genes: U7U_RS14155
   MetaNetX MNXR1873

73. 3-hydroxyacyl-CoA dehydrogenase (2-Methylacetoacetyl-CoA) (HACD9), EC 1.1.1.35
   (2S,3S)-3-hydroxy-2-methylbutanoyl-CoA(4-) + NAD+ <=> 2-methylacetoacetyl-CoA(4-) + H+ + NADH  (cytosol)
   Genes: U7U_RS14155 and (U7U_RS14155 or U7U_RS11255)
   MetaNetX MNXR2909

74. Fatty-Acid- Coenzyme A Ligase (Tetradecanoate) (FACOAL140i), EC 6.2.1.3
   ATP + CoA + tetradecanoate (n-C14:0) => AMP + Diphosphate + Tetradecanoyl-CoA (n-C14:0CoA)  (cytosol)
   Genes: U7U_RS15745 or U7U_RS14165 or U7U_RS13895

75. C160 Fatty Acid Activation (FACOAL160i), EC 6.2.1.3
   ATP + CoA + Hexadecanoate (n-C16:0) => AMP + Palmitoyl-CoA (n-C16:0CoA) + Diphosphate  (cytosol)
   Genes: U7U_RS14165 or U7U_RS15745 or U7U_RS13895

76. Fatty-Acid- Coenzyme A Ligase (Hexadecenoate) (FACOAL161)
   ATP + CoA + Hexadecenoate (n-C16:1) <=> AMP + Hexadecenoyl-CoA (n-C16:1CoA) + Diphosphate  (cytosol)
   Genes: U7U_RS15745 or U7U_RS14165 or U7U_RS13895
   MetaNetX MNXR99156

77. C180 Fatty Acid Activation (FACOAL180i), EC 6.2.1.3
   ATP + CoA + octadecanoate (n-C18:0) => AMP + Diphosphate + Stearoyl-CoA (n-C18:0CoA)  (cytosol)
   Genes: U7U_RS14165 or U7U_RS15745 or U7U_RS13895

78. C181 Fatty Acid Activation (FACOAL181i), EC 6.2.1.3
   ATP + CoA + octadecenoate (n-C18:1) => AMP + Octadecenoyl-CoA (n-C18:1CoA) + Diphosphate  (cytosol)
   Genes: U7U_RS14165 or U7U_RS15745 or U7U_RS13895

79. fatty-acid--CoA ligase (ANTEISO15) (FACOALAI15), EC 6.2.1.3
   ATP + CoA + Fatty acid (Anteiso-C15:0) <=> fa4coa,Anteiso-C15:0 CoA Anteisopentadecanoyl-CoA + AMP + Diphosphate  (cytosol)
   Genes: U7U_RS14165 or U7U_RS15745 or U7U_RS13895
   MetaNetX MNXR27602

80. fatty-acid--CoA ligase (ANTEISO17) (FACOALAI17), EC 6.2.1.3
   ATP + CoA + Fatty acid (Anteiso-C17:0) <=> fa12coa,Anteiso-C17:0 CoA Anteisoheptadecanoyl-CoA + AMP + Diphosphate  (cytosol)
   Genes: U7U_RS15745 or U7U_RS13895 or U7U_RS14165
   MetaNetX MNXR27605

81. fatty-acid--CoA ligase (ISO14) (FACOALI14), EC 6.2.1.3
   ATP + CoA + Fatty acid (Iso-C14:0) <=> AMP + fa1coa,Iso-C14:0 CoA Isotetradecanoyl-CoA + Diphosphate  (cytosol)
   Genes: U7U_RS15745 or U7U_RS14165 or U7U_RS13895
   MetaNetX MNXR27601

82. fatty-acid--CoA ligase (ISO15) (FACOALI15), EC 6.2.1.3
   ATP + CoA + Fatty acid (Iso-C15:0) <=> AMP + fa3coa,Iso-C15:0 CoA Isopentadecanoyl-CoA + Diphosphate  (cytosol)
   Genes: U7U_RS13895 or U7U_RS15745 or U7U_RS14165
   MetaNetX MNXR27603

83. fatty-acid--CoA ligase (ISO16) (FACOALI16), EC 6.2.1.3
   ATP + CoA + Fatty acid (iso-C16:0) <=> AMP + fa6coa,Iso-C16:0 CoA Isohexadecanoyl-CoA + Diphosphate  (cytosol)
   Genes: U7U_RS15745 or U7U_RS14165 or U7U_RS13895
   MetaNetX MNXR27604

84. fatty-acid--CoA ligase (ISO17) (FACOALI17), EC 6.2.1.3
   ATP + CoA + Fatty acid (Iso-C17:0) <=> AMP + fa11coa, Iso-C17:0 CoA Isoheptadecanoyl-CoA + Diphosphate  (cytosol)
   Genes: U7U_RS13895 or U7U_RS15745 or U7U_RS14165
   MetaNetX MNXR27606

85. 3-hydroxyacyl-CoA dehydrogenase (acetoacetyl-CoA) (HACD1), EC 1.1.1.35
   Acetoacetyl-CoA + H+ + NADH <=> (S)-3-hydroxybutanoyl-CoA(4-) + NAD+  (cytosol)
   Genes: U7U_RS14155 and (U7U_RS14155 or U7U_RS11255)
   MetaNetX MNXR2899

86. 3-hydroxyacyl-CoA dehydrogenase (3-oxohexanoyl-CoA) (HACD2), EC 1.1.1.35
   3-Oxohexanoyl-CoA + H+ + NADH <=> (S)-3-Hydroxyhexanoyl-CoA + NAD+  (cytosol)
   Genes: (U7U_RS11255 or U7U_RS14155) and U7U_RS14155
   MetaNetX MNXR2901

87. 3-hydroxyacyl-CoA dehydrogenase (3-oxooctanoyl-CoA) (HACD3), EC 1.1.1.35
   3-Oxooctanoyl-CoA + H+ + NADH <=> (S)-3-Hydroxyoctanoyl-CoA + NAD+  (cytosol)
   Genes: (U7U_RS14155 or U7U_RS11255) and U7U_RS14155
   MetaNetX MNXR2902

88. 3-hydroxyacyl-CoA dehydrogenase (3-oxodecanoyl-CoA) (HACD4), EC 1.1.1.35
   3-Oxodecanoyl-CoA + H+ + NADH <=> (S)-3-Hydroxydecanoyl-CoA + NAD+  (cytosol)
   Genes: (U7U_RS14155 or U7U_RS11255) and U7U_RS14155
   MetaNetX MNXR2903

89. 3-hydroxyacyl-CoA dehydrogenase (3-oxododecanoyl-CoA) (HACD5), EC 1.1.1.35
   3-Oxododecanoyl-CoA + H+ + NADH <=> (S)-3-Hydroxydodecanoyl-CoA + NAD+  (cytosol)
   Genes: (U7U_RS11255 or U7U_RS14155) and U7U_RS14155
   MetaNetX MNXR2904

90. 3-hydroxyacyl-CoA dehydrogenase (3-oxotetradecanoyl-CoA) (HACD6), EC 1.1.1.35
   3-Oxotetradecanoyl-CoA + H+ + NADH <=> (S)-3-Hydroxytetradecanoyl-CoA + NAD+  (cytosol)
   Genes: (U7U_RS11255 or U7U_RS14155) and U7U_RS14155
   MetaNetX MNXR2905

91. 3-hydroxyacyl-CoA dehydrogenase (3-oxohexadecanoyl-CoA) (HACD7), EC 1.1.1.35
   3-oxopalmitoyl-CoA(4-) + H+ + NADH <=> (S)-3-Hydroxyhexadecanoyl-CoA + NAD+  (cytosol)
   Genes: (U7U_RS14155 or U7U_RS11255) and U7U_RS14155
   MetaNetX MNXR2906

92. 3-hydroxyadipyl-CoA dehydrogenase (NADH) (HADPCOADH3), EC 1.1.1.35
   (3S)-3-Hydroxyadipyl-CoA + NAD+ => H+ + NADH + 3-Oxoadipyl-CoA  (cytosol)
   Genes: U7U_RS14155 and (U7U_RS14155 or U7U_RS11255)
   MetaNetX MNXR60328

93. beta-ketoacyl-ACP synthase (KAS14), EC 2.3.1.41
   Acetyl-ACP + H+ + Malonyl-[acyl-carrier protein] => acyl carrier protein + Acetoacetyl-ACP + CO2  (cytosol)
   Genes: U7U_RS04330 and U7U_RS04325
   MetaNetX MNXR83172

94. 3-oxoacyl-[acyl-carrier-protein] reductase (n-C4:0) (3OAR40), EC 1.1.1.100
   Acetoacetyl-ACP + H+ + NADPH <=> (3R)-3-Hydroxyacyl-[acyl-carrier protein] + NADP+  (cytosol)
   Genes: U7U_RS05680
   MetaNetX MNXR74285

95. 3-hydroxyacyl-[acyl-carrier-protein] dehydratase (n-C4:0) (3HAD40), EC 4.2.1.59
   (3R)-3-Hydroxyacyl-[acyl-carrier protein] => But-2-enoyl-[acyl-carrier protein] + H2O  (cytosol)
   MetaNetX MNXR71008

96. enoyl-[acyl-carrier-protein] reductase (NADH) (n-C4:0) (EAR40x), EC 1.3.1.9
   But-2-enoyl-[acyl-carrier protein] + H+ + NADH => Butyryl-ACP (n-C4:0ACP) + NAD+  (cytosol)
   Genes: U7U_RS04460

97. 3-oxoacyl-[acyl-carrier-protein] synthase (n-C6:0) (3OAS60), EC 2.3.1.41
   Butyryl-ACP (n-C4:0ACP) + H+ + Malonyl-[acyl-carrier protein] => 3-Oxohexanoyl-[acyl-carrier protein] + acyl carrier protein + CO2  (cytosol)
   Genes: U7U_RS04325 and U7U_RS04330
   MetaNetX MNXR81385

98. 3-oxoacyl-[acyl-carrier-protein] reductase (n-C6:0) (3OAR60), EC 1.1.1.100
   3-Oxohexanoyl-[acyl-carrier protein] + H+ + NADPH <=> (R)-3-Hydroxyhexanoyl-[acyl-carrier protein] + NADP+  (cytosol)
   Genes: U7U_RS05680
   MetaNetX MNXR68190

99. 3-hydroxyacyl-[acyl-carrier-protein] dehydratase (n-C6:0) (3HAD60), EC 4.2.1.59
   (R)-3-Hydroxyhexanoyl-[acyl-carrier protein] => H2O + trans-Hex-2-enoyl-[acyl-carrier protein]  (cytosol)
   MetaNetX MNXR68177

100. enoyl-[acyl-carrier-protein] reductase (NADH) (n-C6:0) (EAR60x), EC 1.3.1.9
   H+ + NADH + trans-Hex-2-enoyl-[acyl-carrier protein] => Hexanoyl-ACP (n-C6:0ACP) + NAD+  (cytosol)
   Genes: U7U_RS04460
   MetaNetX MNXR68780

101. 3-oxoacyl-[acyl-carrier-protein] synthase (n-C8:0) (3OAS80), EC 2.3.1.41
   H+ + Hexanoyl-ACP (n-C6:0ACP) + Malonyl-[acyl-carrier protein] => 3-Oxooctanoyl-[acyl-carrier protein] + acyl carrier protein + CO2  (cytosol)
   Genes: U7U_RS04330 and U7U_RS04325
   MetaNetX MNXR81386

102. 3-oxoacyl-[acyl-carrier-protein] reductase (n-C8:0) (3OAR80), EC 1.1.1.100
   3-Oxooctanoyl-[acyl-carrier protein] + H+ + NADPH <=> (R)-3-Hydroxyoctanoyl-[acyl-carrier protein] + NADP+  (cytosol)
   Genes: U7U_RS05680
   MetaNetX MNXR68191

103. 3-hydroxyacyl-[acyl-carrier-protein] dehydratase (n-C8:0) (3HAD80), EC 4.2.1.59
   (R)-3-Hydroxyoctanoyl-[acyl-carrier protein] => H2O + trans-Oct-2-enoyl-[acyl-carrier protein]  (cytosol)
   MetaNetX MNXR68178

104. enoyl-[acyl-carrier-protein] reductase (NADH) (n-C8:0) (EAR80x), EC 1.3.1.9
   H+ + NADH + trans-Oct-2-enoyl-[acyl-carrier protein] => NAD+ + Octanoyl-ACP (n-C8:0ACP)  (cytosol)
   Genes: U7U_RS04460
   MetaNetX MNXR68782

105. 3-oxoacyl-[acyl-carrier-protein] synthase (n-C10:0) (3OAS100), EC 2.3.1.41
   H+ + Malonyl-[acyl-carrier protein] + Octanoyl-ACP (n-C8:0ACP) => 3-Oxodecanoyl-[acyl-carrier protein] + acyl carrier protein + CO2  (cytosol)
   Genes: U7U_RS04325 and U7U_RS04330
   MetaNetX MNXR81380

106. 3-oxoacyl-[acyl-carrier-protein] reductase (n-C10:0) (3OAR100), EC 1.1.1.100
   3-Oxodecanoyl-[acyl-carrier protein] + H+ + NADPH <=> (R)-3-Hydroxydecanoyl-[acyl-carrier protein] + NADP+  (cytosol)
   Genes: U7U_RS05680
   MetaNetX MNXR68183

107. 3-hydroxyacyl-[acyl-carrier-protein] dehydratase (n-C10:0) (3HAD100), EC 4.2.1.59
   (R)-3-Hydroxydecanoyl-[acyl-carrier protein] => H2O + trans-Dec-2-enoyl-[acyl-carrier protein]  (cytosol)
   MetaNetX MNXR68167

108. enoyl-[acyl-carrier-protein] reductase (NADH) (n-C10:0) (EAR100x), EC 1.3.1.9
   H+ + NADH + trans-Dec-2-enoyl-[acyl-carrier protein] => Decanoyl-ACP (n-C10:0ACP) + NAD+  (cytosol)
   Genes: U7U_RS04460
   MetaNetX MNXR68768

109. 3-oxoacyl-[acyl-carrier-protein] synthase (n-C12:0) (3OAS120), EC 2.3.1.41
   Decanoyl-ACP (n-C10:0ACP) + H+ + Malonyl-[acyl-carrier protein] => 3-Oxododecanoyl-[acyl-carrier protein] + acyl carrier protein + CO2  (cytosol)
   Genes: U7U_RS04330 and U7U_RS04325
   MetaNetX MNXR81381

110. 3-oxoacyl-[acyl-carrier-protein] reductase (n-C12:0) (3OAR120), EC 1.1.1.100
   3-Oxododecanoyl-[acyl-carrier protein] + H+ + NADPH <=> (R)-3-Hydroxydodecanoyl-[acyl-carrier protein] + NADP+  (cytosol)
   Genes: U7U_RS05680
   MetaNetX MNXR68184

111. 3-hydroxyacyl-[acyl-carrier-protein] dehydratase (n-C12:0) (3HAD120), EC 4.2.1.59
   (R)-3-Hydroxydodecanoyl-[acyl-carrier protein] => H2O + trans-Dodec-2-enoyl-[acyl-carrier protein]  (cytosol)
   MetaNetX MNXR68168

112. enoyl-[acyl-carrier-protein] reductase (NADH) (n-C12:0) (EAR120x), EC 1.3.1.9
   H+ + NADH + trans-Dodec-2-enoyl-[acyl-carrier protein] => Dodecanoyl-ACP (n-C12:0ACP) + NAD+  (cytosol)
   Genes: U7U_RS04460
   MetaNetX MNXR68770

113. 3-oxoacyl-[acyl-carrier-protein] synthase (n-C14:0) (3OAS140), EC 2.3.1.41
   Dodecanoyl-ACP (n-C12:0ACP) + H+ + Malonyl-[acyl-carrier protein] => 3-Oxotetradecanoyl-[acyl-carrier protein] + acyl carrier protein + CO2  (cytosol)
   Genes: U7U_RS04325 and U7U_RS04330
   MetaNetX MNXR81382

114. 3-oxoacyl-[acyl-carrier-protein] reductase (n-C14:0) (3OAR140), EC 1.1.1.100
   3-Oxotetradecanoyl-[acyl-carrier protein] + H+ + NADPH <=> (R)-3-Hydroxytetradecanoyl-[acyl-carrier protein] + NADP+  (cytosol)
   Genes: U7U_RS05680
   MetaNetX MNXR68185

115. 3-hydroxyacyl-[acyl-carrier-protein] dehydratase (n-C14:0) (3HAD140), EC 4.2.1.59
   (R)-3-Hydroxytetradecanoyl-[acyl-carrier protein] => H2O + trans-Tetradec-2-enoyl-[acyl-carrier protein]  (cytosol)
   MetaNetX MNXR68170

116. enoyl-[acyl-carrier-protein] reductase (NADH) (n-C14:0) (EAR140x), EC 1.3.1.9
   H+ + NADH + trans-Tetradec-2-enoyl-[acyl-carrier protein] => Myristoyl-ACP (n-C14:0ACP) + NAD+  (cytosol)
   Genes: U7U_RS04460
   MetaNetX MNXR68773

117. 3-oxoacyl-[acyl-carrier-protein] synthase (n-C16:0) (3OAS160), EC 2.3.1.41
   H+ + Malonyl-[acyl-carrier protein] + Myristoyl-ACP (n-C14:0ACP) => 3-Oxohexadecanoyl-[acyl-carrier protein] + acyl carrier protein + CO2  (cytosol)
   Genes: U7U_RS04325 and U7U_RS04330
   MetaNetX MNXR81383

118. 3-oxoacyl-[acyl-carrier-protein] reductase (n-C16:0) (3OAR160), EC 1.1.1.100
   3-Oxohexadecanoyl-[acyl-carrier protein] + H+ + NADPH <=> R-3-hydroxypalmitoyl-[acyl-carrier protein] + NADP+  (cytosol)
   Genes: U7U_RS05680
   MetaNetX MNXR68186

119. 3-hydroxyacyl-[acyl-carrier-protein] dehydratase (n-C16:0) (3HAD160), EC 4.2.1.59
   R-3-hydroxypalmitoyl-[acyl-carrier protein] => H2O + trans-Hexadec-2-enoyl-[acyl-carrier protein]  (cytosol)
   MetaNetX MNXR68172

120. enoyl-[acyl-carrier-protein] reductase (NADH) (n-C16:0) (EAR160x), EC 1.3.1.9
   H+ + NADH + trans-Hexadec-2-enoyl-[acyl-carrier protein] => NAD+ + Palmitoyl-ACP (n-C16:0ACP)  (cytosol)
   Genes: U7U_RS04460
   MetaNetX MNXR74372

121. 3-oxoacyl-[acyl-carrier-protein] synthase (n-C18:0) (3OAS180), EC 2.3.1.41
   H+ + Malonyl-[acyl-carrier protein] + Palmitoyl-ACP (n-C16:0ACP) => 3-Oxooctadecanoyl-[acyl-carrier protein] + acyl carrier protein + CO2  (cytosol)
   Genes: U7U_RS04325 and U7U_RS04330
   MetaNetX MNXR79893

122. 3-oxoacyl-[acyl-carrier-protein] reductase (n-C18:0) (3OAR180), EC 1.1.1.100
   3-Oxooctadecanoyl-[acyl-carrier protein] + H+ + NADPH <=> (R)-3-Hydroxyoctadecanoyl-[acyl-carrier protein] + NADP+  (cytosol)
   Genes: U7U_RS05680
   MetaNetX MNXR27735

123. 3-hydroxyacyl-[acyl-carrier-protein] dehydratase (n-C18:0) (3HAD180), EC 4.2.1.59
   (R)-3-Hydroxyoctadecanoyl-[acyl-carrier protein] => H2O + trans-octadec-2-enoyl-[acyl-carrier protein]  (cytosol)
   MetaNetX MNXR27736

124. enoyl-[acyl-carrier-protein] reductase (NADH) (n-C18:0) (EAR180x), EC 1.3.1.9
   H+ + NADH + trans-octadec-2-enoyl-[acyl-carrier protein] => NAD+ + Octadecanoyl-ACP (n-C18:0ACP)  (cytosol)
   Genes: U7U_RS04460
   MetaNetX MNXR27738

Genes: U7U_RS05680, U7U_RS04325, U7U_RS04330, U7U_RS10955, U7U_RS13875, U7U_RS04460, U7U_RS14155, U7U_RS15745, U7U_RS14165, U7U_RS13895, U7U_RS11255